128944.3 (emmamglass/ProbioticsAndWomensHealth): D-Glutamine and D-glutamate metabolism
Organism: Aerococcus urinaehominis
3 reactions and 4 genes.
The model file names no subsystems; reactions are grouped by the subsystem or pathway that their identifiers have in BiGG, VMH, KEGG or MetaCyc, so a group may be only a fragment of its pathway.
Identifiers like metz:METMT2_0819 are KEGG genes, often of other species, which seem to stand in for this genome's matching genes.

- UDP-MurNAc + ATP + L-Alanine -> UDP-N-acetylmuramoyl-L-alanine + ADP + Phosphate + H+ in the cytosol. UDP-N-acetylmuramate:L-alanine ligase (ADP-forming) (EC 6.3.2.8), encoded by metz:METMT2_0819 or auh:AWM75_06185.
- D-Glutamate + UDP-N-acetylmuramoyl-L-alanine + ATP -> UDP-N-acetylmuramoyl-L-alanyl-D-glutamate + ADP + Phosphate + H+ in the cytosol. UDP-N-acetylmuramoyl-L-alanine:D-glutamate ligase(ADP-forming) (EC 6.3.2.9), encoded by auh:AWM75_06550.
- L-Glutamate <-> D-Glutamate in the cytosol. Glutamate Racemase (EC 5.1.1.3), encoded by auh:AWM75_02290.